Reactions with no subsystem in Lacticigenium naphtae DSM 19658
Subsystem of EMBL GEMs Lacticigenium naphtae DSM 19658, a genome-scale metabolic model of Lacticigenium naphtae DSM 19658. It holds 8 reactions and 5 genes.

reaction | equation | compartment | EC | gene rule | PMID
CMLDC: 4 carboxymuconolactone decarboxylase | 4-Carboxymuconolactone → CO2 + H+ + 5-Oxo-4,5-dihydrofuran-2-acetate | cytosol | 4.1.1.44 | - | -
ECOAH5_2: 3 hydroxyacyl CoA dehydratase  3 hydroxydodecanoyl CoA | (S)-3-Hydroxydodecanoyl-CoA ⇌ H2O + Trans Dodec 2 enoyl CoA | cytosol | - | - | -
KAT7: 3-ketoacyl-CoA thiolase | 3-Oxohexadecanoyl-CoA + Coenzyme A → Acetyl-CoA + Tetradecanoyl-CoA (n-C14:0CoA) | cytosol | 2.3.1.9 | - | -
HMGCOASi: Hydroxymethylglutaryl CoA synthase (ir) | Acetoacetyl-CoA + Acetyl-CoA + H2O → Coenzyme A + H+ + Hydroxymethylglutaryl CoA | cytosol | 2.3.3.10 | WP_027108111.1 | -
HMGCOARi: Hydroxymethylglutaryl CoA reductase (ir) | 2 H+ + 2 Nicotinamide adenine dinucleotide phosphate - reduced + Hydroxymethylglutaryl CoA → Coenzyme A + 2 Nicotinamide adenine dinucleotide phosphate + R Mevalonate | cytosol | 1.1.1.34 | WP_027108107.1 | -
NCTPPRT: Nicotinate phosphoribosyltransferase | Nicotinate D-ribonucleotide + Diphosphate ⇌ H+ + Nicotinate + 5-Phospho-alpha-D-ribose 1-diphosphate | cytosol | - | WP_027108838.1 | -
PGM_1: Phosphoglycerate mutase | 3-Phospho-D-glycerate ⇌ D-Glycerate 2-phosphate | cytosol | 5.4.2.12 | WP_027108586.1 or WP_027108591.1 | -
Growth: Biomass reaction | 0.000215957 10-Formyltetrahydrofolate + 0.497466 L-Alanine + 0.000215957 S-Adenosyl-L-methionine + 0.286451 L-Arginine + 0.233442 L-Asparagine + 0.233442 L-Aspartate + 52.4155 ATP + 0.00504062 Calcium + 0.00504062 Chloride + 0.000557809 Coenzyme A + 9.68419e-05 Co2+ + 0.129292 CTP + 0.000686609 Cu2+ + 0.0886878 L-Cysteine + 0.0253397 DATP + 0.0261638 DCTP + 0.0261638 DGTP + 0.0253397 DTTP + 0.000215957 Flavin adenine dinucleotide oxidized + 0.00650293 Fe2+ + 0.00756142 Fe3+ + 0.254849 L-Glutamine + 0.254849 L-Glutamate + 0.59329 Glycine + 0.208303 GTP + 47.0666 H2O + 0.0917461 L-Histidine + 0.281354 L-Isoleucine + 0.189029 Potassium + 0.436303 L-Leucine + 0.332324 L-Lysine + 0.148832 L-Methionine + 0.00840103 Magnesium + 0.000215957 5,10-Methylenetetrahydrofolate + 0.000669178 Mn2+ + 9.68419e-05 Menaquinol 8 + 0.00177318 Nicotinamide adenine dinucleotide + 0.000432883 Nicotinamide adenine dinucleotide phosphate + 0.179414 L-Phenylalanine + 0.214074 L-Proline + 0.000215957 Pyridoxal 5'-phosphate + 0.000215957 Riboflavin + 0.208977 L-Serine + 0.004201 Sulfate + 0.000215957 5,6,7,8-Tetrahydrofolate + 0.000215957 Thiamine diphosphate + 0.245675 L-Threonine + 0.0550478 L-Tryptophan + 0.133541 L-Tyrosine + 0.0968419 Undecaprenyl-diphospho-N-acetylmuramoyl-(N-acetylglucosamine)-L-ala-D-glu-meso-2,6-diaminopimeloyl-D-ala-D-ala + 0.139553 UTP + 0.409798 L-Valine + 0.000330231 Zinc → 52.2462 ADP + 52.2462 H+ + 52.242 Phosphate + 0.749462 Diphosphate | cytosol | - | - | -

Genes: WP_027108107.1, WP_027108111.1, WP_027108838.1, WP_027108586.1, WP_027108591.1